One subsystem of Stanieria-Cyanosphaera (paromita98/RECONSTRUCTION-OF-GENOME-SCALE-METABOLIC-MODEL), a genome-scale metabolic model of Stanieria cyanosphaera: 87 reactions and 9 genes.

1. Butanoate:CoA ligase (AMP-forming), EC 6.2.1.3
   ATP + CoA + Butyrate → PPi + H+ + AMP + Butyryl-CoA  (cytosol)
   KEGG R01176; MetaNetX MNXR106852

2. Palmitate:CoA ligase (AMP-forming), EC 6.2.1.3
   ATP + CoA + Palmitate → PPi + H+ + AMP + Palmitoyl-CoA  (cytosol)
   KEGG R01280; MetaNetX MNXR99153

3. FACOAL140(ISO), EC 6.2.1.3
   ATP + CoA + fa1 → PPi + AMP + fa1coa  (cytosol)

4. FACOAL150(anteiso), EC 6.2.1.3
   ATP + CoA + fa4 → PPi + AMP + fa4coa  (cytosol)

5. FACOAL150(ISO), EC 6.2.1.3
   ATP + CoA + fa3 → PPi + AMP + fa3coa  (cytosol)

6. FACOAL160(ISO), EC 6.2.1.3
   ATP + CoA + fa6 → PPi + AMP + fa6coa  (cytosol)

7. FACOAL170(anteiso), EC 6.2.1.3
   ATP + CoA + fa12 → PPi + AMP + fa12coa  (cytosol)

8. FACOAL170(ISO), EC 6.2.1.3
   ATP + CoA + fa11 → PPi + AMP + fa11coa  (cytosol)

9. (3R)-3-Hydroxybutanoyl-[acyl-carrier-protein] hydro-lyase, EC 4.2.1.59, 4.2.1.58, 4.2.1.60, 4.2.1.61
   (R)-3-Hydroxybutanoyl-[acyl-carrier protein] → H2O + But-2-enoyl-[acyl-carrier protein]  (cytosol)
   KEGG R04428; MetaNetX MNXR94886

10. 3-hydroxyacyl-[acyl-carrier-protein] dehydratase (n-C4:0), EC 4.2.1.59, 4.2.1.58, 4.2.1.60, 4.2.1.61
   (R)-3-Hydroxyacyl-[acyl-carrier protein] ⇌ H2O + But-2-enoyl-[acyl-carrier protein]  (cytosol)

11. (3R)-3-Hydroxybutanoyl-[acyl-carrier-protein] hydro-lyase, EC 2.3.1.86
   D-3-Hydroxyhexanoyl-[acp] ⇌ H2O + (2E)-Hexenoyl-[acp]  (cytosol)
   Genes: NC_019748_1_245773_247245
   KEGG R04954; MetaNetX MNXR94887

12. Hexanoyl-[acyl-carrier protein]:oxoacyl- and enoyl-reducing and thioester-hydrolysing), EC 2.3.1.86, 2.3.1.85
   H+ + NADPH + (2E)-Hexenoyl-[acp] → NADP + Hexanoyl-ACP  (cytosol)
   Genes: NC_019748_1_245773_247245 or NC_019748_1_2806636_2807397
   KEGG R04956; MetaNetX MNXR109247

13. hexanoyl-[acyl-carrier protein]:malonyl-[acyl-carrier-protein] C-acyltransferase (decarboxylating), EC 2.3.1.179, 2.3.1.41
   H+ + Hexanoyl-ACP + Malonyl-acyl-carrierprotein- → CO2 + 3-oxooctanoyl-acp + ACP  (cytosol)
   Genes: NC_019748_1_1023802_1025031 or NC_019748_1_1466437_1467402 or NC_019748_1_245773_247245
   KEGG R04957; MetaNetX MNXR109248

14. (3R)-3-Hydroxyoctanoyl-[acyl-carrier-protein]:NADP+ oxidoreductase, EC 2.3.1.86
   NADP + (R)-3-Hydroxyoctanoyl-[acyl-carrier protein] ⇌ H+ + NADPH + 3-oxooctanoyl-acp  (cytosol)
   Genes: NC_019748_1_245773_247245 or NC_019748_1_2458423_2459154
   KEGG R04536; MetaNetX MNXR94953

15. (3R)-3-Hydroxypalmitoyl-[acyl-carrier-protein] hydro-lyase, EC 2.3.1.86
   R-3-hydroxypalmitoyl-acyl-carrierprotein- ⇌ H2O + (2E)-Hexadecenoyl-[acp]  (cytosol)
   Genes: NC_019748_1_245773_247245
   KEGG R04544; MetaNetX MNXR94881

16. trans hexadecenoyl-[acp] reductase (NADPH, B-specific), EC 1.3.1.39, 1.3.1.10
   H+ + NADPH + (2E)-Hexadecenoyl-[acp] ⇌ NADP + Palmitoyl-ACP  (cytosol)
   Genes: NC_019748_1_2806636_2807397

17. 3-oxoacyl-[acyl-carrier-protein] synthase (n-C18:0), EC 2.3.1.179, 2.3.1.41
   H+ + Malonyl-acyl-carrierprotein- + Palmitoyl-ACP → CO2 + ACP + 3-Oxooctadecanoyl-[acyl-carrier protein]  (cytosol)
   Genes: NC_019748_1_1023802_1025031

18. 3-oxoacyl-[acyl-carrier-protein] reductase (n-C18:0), EC 1.1.1.100
   H+ + NADPH + 3-Oxooctadecanoyl-[acyl-carrier protein] ⇌ NADP + R-3-Hydroxyoctadecanoyl-acyl-carrierprotein-  (cytosol)
   Genes: NC_019748_1_2458423_2459154

19. 3-hydroxyacyl-[acyl-carrier-protein] dehydratase (n-C18:0), EC 4.2.1.59, 4.2.1.58, 4.2.1.60, 4.2.1.61
   R-3-Hydroxyoctadecanoyl-acyl-carrierprotein- → H2O + trans-octadec-2-enoyl-[acyl-carrier protein]  (cytosol)
   KEGG R07764; MetaNetX MNXR94883

20. (3R)-3-Hydroxybutanoyl-[acyl-carrier-protein] hydro-lyase, EC 2.3.1.86
   (R)-3-Hydroxyoctanoyl-[acyl-carrier protein] → H2O + (2E)-Octenoyl-[acp]  (cytosol)
   Genes: NC_019748_1_245773_247245
   KEGG R04537; MetaNetX MNXR94888

21. Octanoyl-[acyl-carrier protein]:malonyl-CoA C-acyltransferase(decarboxylating, oxoacyl- and enoyl-reducing and thioester-hydrolysing), EC 2.3.1.86, 2.3.1.85
   H+ + NADPH + (2E)-Octenoyl-[acp] → NADP + Octanoyl-ACP  (cytosol)
   Genes: NC_019748_1_245773_247245 or NC_019748_1_2806636_2807397
   KEGG R04959; MetaNetX MNXR109250

22. Octanoyl-[acyl-carrier protein]:malonyl-[acyl-carrier-protein] C-acyltransferase (decarboxylating), EC 2.3.1.179, 2.3.1.41
   H+ + Octanoyl-ACP + Malonyl-acyl-carrierprotein- → CO2 + 3-oxodecanoyl-acp + ACP  (cytosol)
   Genes: NC_019748_1_1023802_1025031 or NC_019748_1_1466437_1467402 or NC_019748_1_245773_247245
   KEGG R04960; MetaNetX MNXR109251

23. (3R)-3-Hydroxydecanoyl-[acyl-carrier-protein]:NADP+ oxidoreductase, EC 2.3.1.86
   H+ + NADPH + 3-oxodecanoyl-acp → NADP + (R)-3-Hydroxydecanoyl-[acyl-carrier protein]  (cytosol)
   Genes: NC_019748_1_245773_247245 or NC_019748_1_2458423_2459154
   KEGG R04534; MetaNetX MNXR94941

24. (3R)-3-Hydroxybutanoyl-[acyl-carrier-protein] hydro-lyase, EC 2.3.1.86
   (R)-3-Hydroxydecanoyl-[acyl-carrier protein] ⇌ H2O + (2E)-Decenoyl-[acp]  (cytosol)
   Genes: NC_019748_1_245773_247245
   KEGG R04535; MetaNetX MNXR94876

25. fatty-acyl-ACP hydrolase, EC 3.1.2.14
   H2O + Octanoyl-ACP → H+ + ACP + octanoate  (cytosol)
   KEGG R08157; MetaNetX MNXR111734

26. octanoyl-CoA ligase, EC 6.2.1.3
   ATP + CoA + octanoate → PPi + H+ + AMP + Octanoyl-CoA  (cytosol)
   MetaNetX MNXR99205

27. (3R)-3-Hydroxypalmitoyl-[acyl-carrier-protein] hydro-lyase, EC 2.3.1.86
   HMA ⇌ H2O + (2E)-Tetradecenoyl-[acp]  (cytosol)
   Genes: NC_019748_1_245773_247245
   KEGG R04568; MetaNetX MNXR94879

28. (3R)-3-Hydroxypalmitoyl-[acyl-carrier-protein]:NADP+ oxidoreductase, EC 2.3.1.86
   NADP + R-3-hydroxypalmitoyl-acyl-carrierprotein- ⇌ H+ + NADPH + 3-oxohexadecanoyl-acp  (cytosol)
   Genes: NC_019748_1_245773_247245 or NC_019748_1_2458423_2459154
   KEGG R04543; MetaNetX MNXR94946

29. (3R)-3-Hydroxyhexanoyl-[acyl-carrier-protein]:NADP+ oxidoreductase, EC 2.3.1.86
   NADP + D-3-Hydroxyhexanoyl-[acp] ⇌ H+ + NADPH + 3-Oxohexanoyl-[acp]  (cytosol)
   Genes: NC_019748_1_245773_247245 or NC_019748_1_2458423_2459154
   KEGG R04953; MetaNetX MNXR94952

30. (3R)-3-Hydroxybutanoyl-[acyl-carrier protein]:NADP+ oxidoreductase, EC 2.3.1.86
   NADP + (R)-3-Hydroxybutanoyl-[acyl-carrier protein] ⇌ H+ + NADPH + Acetoacetyl-ACP  (cytosol)
   Genes: NC_019748_1_245773_247245 or NC_019748_1_2458423_2459154
   KEGG R04533; MetaNetX MNXR94951

31. (3R)-3-Hydroxydodecanoyl-[acyl-carrier-protein]:NADP+ oxidoreductase, EC 2.3.1.86
   NADP + D-3-Hydroxydodecanoyl-[acp] ⇌ H+ + NADPH + 3-oxododecanoyl-acp  (cytosol)
   Genes: NC_019748_1_245773_247245 or NC_019748_1_2458423_2459154
   KEGG R04964; MetaNetX MNXR94942

32. (3R)-3-Hydroxytetradecanoyl-[acyl-carrier-protein]:NADP+ oxidoreductase, EC 2.3.1.86
   NADP + HMA ⇌ H+ + NADPH + 3-oxotetradecanoyl-acp  (cytosol)
   Genes: NC_019748_1_245773_247245 or NC_019748_1_2458423_2459154
   KEGG R04566; MetaNetX MNXR94944

33. Tetradecanoyl-[acyl-carrier protein]:malonyl-[acyl-carrier-protein] C-acyltransferase (decarboxylating), EC 2.3.1.179, 2.3.1.41
   H+ + Myristoyl-ACP + Malonyl-acyl-carrierprotein- → CO2 + 3-oxohexadecanoyl-acp + ACP  (cytosol)
   Genes: NC_019748_1_1023802_1025031 or NC_019748_1_1466437_1467402 or NC_019748_1_245773_247245
   KEGG R04968; MetaNetX MNXR109257

34. butyryl-[acyl-carrier protein]:malonyl-[acyl-carrier-protein] C-acyltransferase (decarboxylating), EC 2.3.1.179, 2.3.1.41
   H+ + Butyryl-ACP + Malonyl-acyl-carrierprotein- → CO2 + 3-Oxohexanoyl-[acp] + ACP  (cytosol)
   Genes: NC_019748_1_1023802_1025031 or NC_019748_1_1466437_1467402 or NC_019748_1_245773_247245
   KEGG R04952; MetaNetX MNXR109245

35. Decanoyl-[acyl-carrier protein]:malonyl-[acyl-carrier-protein] C-acyltransferase (decarboxylating), EC 2.3.1.179, 2.3.1.41
   H+ + Decanoyl-ACP + Malonyl-acyl-carrierprotein- → CO2 + 3-oxododecanoyl-acp + ACP  (cytosol)
   Genes: NC_019748_1_1023802_1025031 or NC_019748_1_1466437_1467402 or NC_019748_1_245773_247245
   KEGG R04963; MetaNetX MNXR109254

36. Dodecanoyl-[acyl-carrier protein]: malonyl-CoA C-acyltransferase(decarboxylating, oxoacyl- and enoyl-reducing and thioester-hydrolysing), EC 2.3.1.86, 2.3.1.85
   H+ + NADPH + (2E)-Dodecenoyl-[acp] → NADP + Dodecanoyl-ACP  (cytosol)
   Genes: NC_019748_1_245773_247245 or NC_019748_1_2806636_2807397
   KEGG R04725; MetaNetX MNXR109081

37. dodecanoyl-[acyl-carrier-protein]:malonyl-[acyl-carrier-protein] C-acyltransferase (decarboxylating), EC 2.3.1.179, 2.3.1.41
   H+ + Dodecanoyl-ACP + Malonyl-acyl-carrierprotein- → CO2 + 3-oxotetradecanoyl-acp + ACP  (cytosol)
   Genes: NC_019748_1_1023802_1025031 or NC_019748_1_1466437_1467402 or NC_019748_1_245773_247245
   KEGG R04726; MetaNetX MNXR109082

38. Dodecanoyl-[acyl-carrier-protein] hydrolase, EC 3.1.2.21
   H2O + Dodecanoyl-ACP → H+ + ACP + ddca  (cytosol)
   Genes: NC_019748_1_3321211_3323508 or NC_019748_1_4736581_4734368 or NC_019765_1_283490_285493 or NC_019765_1_302594_305059
   KEGG R04014; MetaNetX MNXR108591

39. acyl-coenzyme A ligase, EC 6.2.1.3
   ATP + CoA + ddca → PPi + H+ + AMP + Lauroyl-CoA  (cytosol)
   MetaNetX MNXR120051

40. Acyl-[acyl-carrier protein]:NADP+ oxidoreductase (A-specific), EC 1.3.1.39, 1.3.1.10
   H+ + NADPH + trans-2,3-Dehydroacyl-[acyl-carrier protein] → NADP + Acyl-[acyl-carrier protein]  (cytosol)
   Genes: NC_019748_1_2806636_2807397
   KEGG R01404; MetaNetX MNXR106971

41. (3R)-3-Hydroxypalmitoyl-[acyl-carrier protein] hydro-lyase, EC 4.2.1.59, 4.2.1.58, 4.2.1.60, 4.2.1.61
   R-3-hydroxypalmitoyl-acyl-carrierprotein- ⇌ H2O + 2-Hexadecenoyl-[acyl-carrier protein]  (cytosol)

42. 3-oxoacyl-[acyl-carrier-protein] synthase (n-C12:1), EC 2.3.1.179, 2.3.1.41
   H+ + Malonyl-acyl-carrierprotein- + cis-dec-3-enoyl-[acyl-carrier protein] → CO2 + ACP + 3-oxo-cis-dodec-5-enoyl-[acyl-carrier protein]  (cytosol)
   Genes: NC_019748_1_1023802_1025031

43. 3-oxoacyl-[acyl-carrier-protein] reductase (n-C12:1), EC 1.1.1.100
   H+ + NADPH + 3-oxo-cis-dodec-5-enoyl-[acyl-carrier protein] ⇌ NADP + (R)-3-hydroxy-cis-dodec-5-enoyl-[acyl-carrier protein]  (cytosol)
   Genes: NC_019748_1_2458423_2459154

44. 3-hydroxyacyl-[acyl-carrier-protein] dehydratase (n-C12:1), EC 4.2.1.59, 4.2.1.58, 4.2.1.60, 4.2.1.61
   (R)-3-hydroxy-cis-dodec-5-enoyl-[acyl-carrier protein] → H2O + trans-3-cis-5-dodecenoyl-[acyl-carrier protein]  (cytosol)

45. 3-oxoacyl-[acyl-carrier-protein] synthase (n-C14:1), EC 2.3.1.179, 2.3.1.41
   H+ + Malonyl-acyl-carrierprotein- + cis-dodec-5-enoyl-[acyl-carrier protein] → CO2 + ACP + 3-oxo-cis-myristol-7-eoyl-[acyl-carrier protein]  (cytosol)
   Genes: NC_019748_1_1023802_1025031

46. 3-oxoacyl-[acyl-carrier-protein] reductase (n-C14:1), EC 1.1.1.100
   H+ + NADPH + 3-oxo-cis-myristol-7-eoyl-[acyl-carrier protein] ⇌ NADP + (R)-3-hydroxy-cis-myristol-7-eoyl-[acyl-carrier protein]  (cytosol)
   Genes: NC_019748_1_2458423_2459154

47. 3-hydroxyacyl-[acyl-carrier-protein] dehydratase (n-C14:1), EC 4.2.1.59, 4.2.1.58, 4.2.1.60, 4.2.1.61
   (R)-3-hydroxy-cis-myristol-7-eoyl-[acyl-carrier protein] → H2O + trans-3-cis-7-myristoleoyl-[acyl-carrier protein]  (cytosol)

48. 3-oxoacyl-[acyl-carrier-protein] synthase (n-C16:1), EC 2.3.1.179, 2.3.1.41
   H+ + Malonyl-acyl-carrierprotein- + Tetradecenoyl-ACP → CO2 + ACP + 3-oxo-cis-palm-9-eoyl-[acyl-carrier protein]  (cytosol)
   Genes: NC_019748_1_1023802_1025031

49. 3-oxoacyl-[acyl-carrier-protein] reductase (n-C16:1), EC 1.1.1.100
   H+ + NADPH + 3-oxo-cis-palm-9-eoyl-[acyl-carrier protein] ⇌ NADP + (R)-3-hydroxy-cis-palm-9-eoyl-[acyl-carrier protein]  (cytosol)
   Genes: NC_019748_1_2458423_2459154

50. 3-hydroxyacyl-[acyl-carrier-protein] dehydratase (n-C16:1), EC 4.2.1.59, 4.2.1.58, 4.2.1.60, 4.2.1.61
   (R)-3-hydroxy-cis-palm-9-eoyl-[acyl-carrier protein] → H2O + trans-3-cis-9-palmitoleoyl-[acyl-carrier protein]  (cytosol)

51. 3-oxoacyl-[acyl-carrier-protein] synthase (n-C18:1), EC 2.3.1.179, 2.3.1.41
   H+ + Malonyl-acyl-carrierprotein- + Hexadecenoyl-ACP → CO2 + ACP + 3-oxo-cis-vacc-11-enoyl-[acyl-carrier protein]  (cytosol)
   Genes: NC_019748_1_1023802_1025031

52. 3-oxoacyl-[acyl-carrier-protein] reductase (n-C18:1), EC 1.1.1.100
   H+ + NADPH + 3-oxo-cis-vacc-11-enoyl-[acyl-carrier protein] ⇌ NADP + (R)-3-hydroxy-cis-vacc-11-enoyl-[acyl-carrier protein]  (cytosol)
   Genes: NC_019748_1_2458423_2459154

53. 3-hydroxyacyl-[acyl-carrier-protein] dehydratase (n-C18:1), EC 4.2.1.59, 4.2.1.58, 4.2.1.60, 4.2.1.61
   (R)-3-hydroxy-cis-vacc-11-enoyl-[acyl-carrier protein] → H2O + trans-3-cis-11-vacceoyl-[acyl-carrier protein]  (cytosol)

54. fatty-acyl-ACP hydrolase, EC 3.1.2.14
   H2O + Decanoyl-ACP → H+ + ACP + Decanoate  (cytosol)
   KEGG R08158; MetaNetX MNXR111735

55. fatty-acid--CoA ligase (decanoate), peroxisomal, EC 6.2.1.3
   ATP + CoA + Decanoate → PPi + H+ + AMP + Decanoyl-CoA  (cytosol)
   MetaNetX MNXR118203

56. fatty-acyl-ACP hydrolase, EC 3.1.2.14
   H2O + Myristoyl-ACP → H+ + ACP + Myristic acid  (cytosol)
   KEGG R08159; MetaNetX MNXR111736

57. acyl-coenzyme A ligase, EC 6.2.1.3
   ATP + CoA + Myristic acid → PPi + H+ + AMP + Myristoyl-CoA  (cytosol)

58. fatty-acid-CoA ligase (decanoate transport via vectoral Co-A coupling), EC 6.2.1.3
   ATP [cytosol] + CoA [cytosol] + H+ [extracellular space] + Decanoate [extracellular space] → PPi [cytosol] + 2 H+ [cytosol] + AMP [cytosol] + Decanoyl-CoA [cytosol]

59. fatty-acid-CoA ligase (dodecanoate transport via vectoral Co-A coupling), EC 6.2.1.3
   ATP [cytosol] + CoA [cytosol] + H+ [extracellular space] + ddca [extracellular space] → PPi [cytosol] + 2 H+ [cytosol] + AMP [cytosol] + Lauroyl-CoA [cytosol]

60. fatty-acid-CoA ligase (tetradecanoate transport via vectoral Co-A coupling), EC 6.2.1.3
   ATP [cytosol] + CoA [cytosol] + H+ [extracellular space] + Myristic acid [extracellular space] → PPi [cytosol] + 2 H+ [cytosol] + AMP [cytosol] + Myristoyl-CoA [cytosol]

61. fatty-acid-CoA ligase (tetradecenoate transport via vectoral Co-A coupling), EC 6.2.1.3
   ATP [cytosol] + CoA [cytosol] + H+ [extracellular space] + tetradecenoate [extracellular space] → PPi [cytosol] + H+ [cytosol] + AMP [cytosol] + Tetradecenoyl-CoA [cytosol]

62. fatty-acid-CoA ligase (hexadecanoate transport via vectoral Co-A coupling), EC 6.2.1.3
   ATP [cytosol] + CoA [cytosol] + H+ [extracellular space] + Palmitate [extracellular space] → PPi [cytosol] + 2 H+ [cytosol] + AMP [cytosol] + Palmitoyl-CoA [cytosol]

63. fatty-acid-CoA ligase (hexadecenoate transport via vectoral Co-A coupling), EC 6.2.1.3
   ATP [cytosol] + CoA [cytosol] + H+ [extracellular space] + hexadecenoate [extracellular space] → PPi [cytosol] + H+ [cytosol] + AMP [cytosol] + Hexadecenoyl-CoA [cytosol]

64. fatty-acid-CoA ligase (octadecanoate transport via vectoral Co-A coupling), EC 6.2.1.3
   ATP [cytosol] + CoA [cytosol] + H+ [extracellular space] + ocdca [extracellular space] → PPi [cytosol] + 2 H+ [cytosol] + AMP [cytosol] + strcoa [cytosol]

65. fatty-acid-CoA ligase (octadecenoate transport via vectoral Co-A coupling), EC 6.2.1.3
   ATP [cytosol] + CoA [cytosol] + H+ [extracellular space] + octadecenoate [extracellular space] → PPi [cytosol] + H+ [cytosol] + AMP [cytosol] + Octadecenoyl-CoA [cytosol]

66. fatty-acid-CoA ligase (hexanoate transport via vectoral Co-A coupling), EC 6.2.1.3
   ATP [cytosol] + CoA [cytosol] + H+ [extracellular space] + Hexanoate [extracellular space] → PPi [cytosol] + 2 H+ [cytosol] + AMP [cytosol] + Hexanoyl-CoA [cytosol]

67. fatty-acid-CoA ligase (octanoate transport via vectoral Co-A coupling), EC 6.2.1.3
   ATP [cytosol] + CoA [cytosol] + H+ [extracellular space] + octanoate [extracellular space] → PPi [cytosol] + 2 H+ [cytosol] + AMP [cytosol] + Octanoyl-CoA [cytosol]

68. fatty-acid--CoA ligase (octadecynoate), EC 6.2.1.3
   ATP + CoA + octadecynoate → PPi + AMP + Octadecynoyl-CoA  (cytosol)

69. fatty-acyl-ACP hydrolase, EC 3.1.2.14
   H2O + Octadecanoyl-ACP → H+ + ACP + ocdca  (cytosol)

70. acyl-coenzyme A ligase, EC 6.2.1.3
   ATP + CoA + ocdca → PPi + H+ + AMP + strcoa  (cytosol)
   MetaNetX MNXR99164

71. fatty-acid--CoA ligase (Iso-C16:1), EC 6.2.1.3
   ATP + CoA + Fatty acid (Iso-C16:1) ⇌ PPi + H+ + AMP + Iso-C16:1 CoA  (cytosol)

72. fatty-acid--CoA ligase (anteiso-C17:1), EC 6.2.1.3
   ATP + CoA + Fatty acid (Anteiso-C17:1) ⇌ PPi + H+ + AMP + Anteiso-C17:1 CoA  (cytosol)

73. fatty-acid--CoA ligase (Iso-C17:1), EC 6.2.1.3
   ATP + CoA + Fatty acid (Iso-C17:1) ⇌ PPi + H+ + AMP + Iso-C17:1 CoA  (cytosol)

74. fatty-acid--CoA ligase (Iso-C14:0), EC 6.2.1.3
   ATP + CoA + fa1 → PPi + AMP + Iso-C14:0 CoA  (cytosol)

75. fatty-acid--CoA ligase (anteiso-C15:0), EC 6.2.1.3
   ATP + CoA + fa4 → PPi + AMP + Anteiso-C15:0 CoA  (cytosol)

76. fatty-acid--CoA ligase (Iso-C15:0), EC 6.2.1.3
   ATP + CoA + fa3 → PPi + AMP + Iso-C15:0 CoA  (cytosol)

77. fatty-acid--CoA ligase (Iso-C16:0), EC 6.2.1.3
   ATP + CoA + fa6 → PPi + AMP + Iso-C16:0 CoA  (cytosol)

78. fatty-acid--CoA ligase (Iso-C17:0), EC 6.2.1.3
   ATP + CoA + fa11 → PPi + AMP + Iso-C17:0 CoA  (cytosol)

79. acyl coa transferase (c18:1(c9)), EC 6.2.1.3
   ATP + CoA + Oleate → PPi + H+ + AMP + cis-octadec-9-enoyl-coa  (cytosol)
   MetaNetX MNXR122919

80. b-ketoacyl synthetase (Iso-C14:0), EC 2.3.1.179, 2.3.1.41
   12 H+ + 8 NADPH + 4 Malonyl-acyl-carrierprotein- + Iso-C6:0 ACP → 4 H2O + 4 CO2 + 8 NADP + 4 ACP + Iso-C14:0 ACP  (cytosol)
   Genes: NC_019748_1_1023802_1025031

81. b-ketoacyl synthetase (Iso-C15:0), EC 2.3.1.179, 2.3.1.41
   12 H+ + 8 NADPH + 4 Malonyl-acyl-carrierprotein- + Iso-C7:0 ACP → 4 H2O + 4 CO2 + 8 NADP + 4 ACP + iso-C15:0 ACP  (cytosol)
   Genes: NC_019748_1_1023802_1025031

82. b-ketoacyl synthetase (C15:0), EC 2.3.1.179, 2.3.1.41
   15 H+ + 10 NADPH + 5 Malonyl-acyl-carrierprotein- + Fatty Acid (n-C5:0 ACP) → 5 H2O + 5 CO2 + 10 NADP + 5 ACP + pentadecanoyl-ACP (n-C15:0ACP)  (cytosol)
   Genes: NC_019748_1_1023802_1025031

83. b-ketoacyl synthetase (Iso-C16:0), EC 2.3.1.179, 2.3.1.41
   15 H+ + 10 NADPH + 5 Malonyl-acyl-carrierprotein- + Iso-C6:0 ACP → 5 H2O + 5 CO2 + 10 NADP + 5 ACP + Iso-C16:0 ACP  (cytosol)
   Genes: NC_019748_1_1023802_1025031

84. b-ketoacyl synthetase (C17:0), EC 2.3.1.179, 2.3.1.41
   18 H+ + 12 NADPH + 6 Malonyl-acyl-carrierprotein- + Fatty Acid (n-C5:0 ACP) → 6 H2O + 6 CO2 + 12 NADP + 6 ACP + heptadecanoyl-ACP (n-C17:0ACP)  (cytosol)
   Genes: NC_019748_1_1023802_1025031

85. MALONYL-ACPDECARBOX-RXN, EC 2.3.1.179, 2.3.1.41
   H+ + Malonyl-acyl-carrierprotein- → CO2 + Acetyl-ACP  (cytosol)
   Genes: NC_019748_1_1023802_1025031

86. Acyl-[acyl-carrier-protein]:malonyl-[acyl-carrier-protein] C-acyltransferase (decarboxylating), EC 2.3.1.179, 2.3.1.41
   H+ + Malonyl-acyl-carrierprotein- + Acetyl-ACP → CO2 + Acetoacetyl-ACP + ACP  (cytosol)
   Genes: NC_019748_1_1023802_1025031 or NC_019748_1_1466437_1467402 or NC_019748_1_245773_247245
   KEGG R04355; MetaNetX MNXR100912

87. RXN-9548, EC 3.1.2.14
   H2O + Stearoyl-[acyl-carrier protein] → H+ + ACP + ocdca  (cytosol)

Genes: NC_019748_1_245773_247245, NC_019748_1_2458423_2459154, NC_019748_1_1023802_1025031, NC_019748_1_1466437_1467402, NC_019748_1_2806636_2807397, NC_019748_1_3321211_3323508, NC_019748_1_4736581_4734368, NC_019765_1_283490_285493, NC_019765_1_302594_305059

Subsystem: PWY-8279